modelGb1_bin20 (Angione-Lab/XTREAM-WP2-metabolic-modelling): Reactions with no subsystem
Organism: an organism or community that the file does not name
10 reactions and 5 genes.

1. Phosphoadenylyl selenate reductase  thioredoxin
   3'-Phosphoadenylylselenate + Reduced thioredoxin => 2 H+ + Adenosine 3',5'-bisphosphate + Selenite + Oxidized thioredoxin  (cytosol)

2. L-alanine dehydrogenase
   2 H+ + Nicotinamide adenine dinucleotide - reduced + Ammonia + Pyruvate => L-Alanine + H2O + Nicotinamide adenine dinucleotide  (cytosol)
   Genes: NODE_151648_length_1219_cov_25_817869

3. Biomass reaction
   0.000223 10-Formyltetrahydrofolate + 0.513689 L-Alanine + 0.000223 S-Adenosyl-L-methionine + 0.295792 L-Arginine + 0.241055 L-Asparagine + 0.241055 L-Aspartate + 54.1248 ATP + 0.005205 Calcium + 0.005205 Chloride + 0.000576 Coenzyme A + 0.0001 Co2+ + 0.133508 CTP + 0.000709 Copper + 0.09158 L-Cysteine + 0.026166 DATP + 0.027017 DCTP + 0.027017 DGTP + 0.026166 DTTP + 0.000223 Flavin adenine dinucleotide oxidized + 0.006715 Fe2+ + 0.007808 Iron (Fe3+) + 0.26316 L-Glutamine + 0.26316 L-Glutamate + 0.612638 Glycine + 0.215096 GTP + 48.6015 H2O + 0.094738 L-Histidine + 0.290529 L-Isoleucine + 0.195193 Potassium + 0.450531 L-Leucine + 0.343161 L-Lysine + 0.153686 L-Methionine + 0.008675 Magnesium + 0.000223 5,10-Methylenetetrahydrofolate + 0.000691 Manganese + 0.0001 Menaquinol 8 + 0.001831 Nicotinamide adenine dinucleotide + 0.000447 Nicotinamide adenine dinucleotide phosphate + 0.185265 L-Phenylalanine + 0.221055 L-Proline + 0.000223 Pyridoxal 5'-phosphate + 0.000223 Riboflavin C17H20N4O6 + 0.215792 L-Serine + 0.004338 Sulfate + 0.000223 5,6,7,8-Tetrahydrofolate + 0.000223 Thiamine diphosphate + 0.253687 L-Threonine + 0.056843 L-Tryptophan + 0.137896 L-Tyrosine + 0.1 Undecaprenyl-diphospho-N-acetylmuramoyl-(N-acetylglucosamine)-L-ala-D-glu-meso-2,6-diaminopimeloyl-D-ala-D-ala + 0.144104 UTP + 0.423162 L-Valine + 0.000341 Zinc => 53.95 ADP + 53.95 H+ + 53.9457 Phosphate + 0.773903 Diphosphate  (cytosol)

4. CTP synthase (NH3)
   ATP + Ammonia + UTP => ADP + CTP + H+ + Phosphate  (cytosol)
   Genes: NODE_100226_length_1598_cov_27_357097

5. Glutamine synthetase
   ATP + L-Glutamate + Ammonia => ADP + L-Glutamine + Phosphate  (cytosol)
   Genes: NODE_50903_length_2427_cov_29_224705

6. Glycine oxidoreductase (NADH)
   Glyoxylate + 2 H+ + Nicotinamide adenine dinucleotide - reduced + Ammonia => Glycine + H2O + Nicotinamide adenine dinucleotide  (cytosol)
   Genes: NODE_151648_length_1219_cov_25_817869

7. PDC
   2-(alpha-Hydroxyethyl)thiamine diphosphate <=> Acetaldehyde + Thiamine diphosphate  (cytosol)
   Genes: NODE_83435_length_1795_cov_27_768966

8. Tryptophan synthase
   C'-(3-Indolyl)-glycerol 3-phosphate => Glyceraldehyde 3-phosphate + Indole  (cytosol)
   Genes: NODE_114481_length_1466_cov_28_902197

9. Tryptophan synthase
   Indole + L-Serine <=> H2O + L-Tryptophan  (cytosol)
   Genes: NODE_114481_length_1466_cov_28_902197

10. Aromatic amino acid aminotransferase phenylalanine
   Indolepyruvate + L-Phenylalanine <=> Phenylpyruvate + L-Tryptophan  (cytosol)

Genes: NODE_151648_length_1219_cov_25_817869, NODE_100226_length_1598_cov_27_357097, NODE_50903_length_2427_cov_29_224705, NODE_83435_length_1795_cov_27_768966, NODE_114481_length_1466_cov_28_902197